A KEGG organism pathway
Organism: Klebsiella pneumoniae subsp. pneumoniae MGH 78578 (serotype K52) (Prokaryotes > Bacteria > Enterobacteria > Klebsiella)
Projected from a reference pathway through KEGG orthologs, so not all of it need apply to this organism.

Genes:
recJ (KPN_03320): ssDNA exonuclease, 5' --> 3' specific [K07462; EC 3.1.-.-]
ssb (KPN_04446): single-strand DNA-binding protein [K03111]
ssb (KPN_pKPN3p05983): single-strand binding protein [K03111]
ssb (KPN_pKPN4p07109): single-stranded binding protein [K03111]
recF (KPN_04103): recombination protein F [K03629]
recO (KPN_02890): DNA repair protein RecO [K03584]
recR (KPN_00454): recombination protein RecR [K06187]
recA (KPN_03031): recombinase A [K03553]
polA (KPN_04172): DNA polymerase I [K02335; EC 2.7.7.7]
ruvA (KPN_02376): Holliday junction DNA helicase motor protein [K03550]
ruvB (KPN_02375): Holliday junction DNA helicase RuvB [K03551; EC 5.6.2.4]
ruvC (KPN_02377): Holliday junction resolvase [K01159; EC 3.1.21.10]
recG (KPN_04000): DNA helicase, ATP-dependent resolution of Holliday junctions, branch migration [K03655; EC 5.6.2.4]
recB (KPN_03229): DNA helicase, ATP-dependent dsDNA/ssDNA exonuclease V subunit, ssDNA endonuclease [K03582; EC 3.1.11.5]
recC (KPN_03231): DNA helicase, ATP-dependent dsDNA/ssDNA exonuclease V subunit, ssDNA endonuclease [K03583; EC 3.1.11.5]
recD (KPN_03228): DNA helicase, ATP-dependent dsDNA/ssDNA exonuclease V subunit, ssDNA endonuclease [K03581; EC 3.1.11.5]
dnaE (KPN_00197): DNA polymerase III subunit alpha [K02337; EC 2.7.7.7]
dnaN (KPN_04104): DNA polymerase III subunit beta [K02338; EC 2.7.7.7]
dnaX (KPN_00452): DNA polymerase III subunits gamma and tau [K02343; EC 2.7.7.7]
holA (KPN_00672): DNA polymerase III subunit delta [K02340; EC 2.7.7.7]
holB (KPN_01097): DNA polymerase III subunit delta [K02341; EC 2.7.7.7]
dnaQ (KPN_00230): DNA polymerase III subunit epsilon [K02342; EC 2.7.7.7]
holE (KPN_02359): DNA polymerase III, theta subunit [K02345; EC 2.7.7.7]
KPN_pKPN3p05978: putative inner membrane protein [K02345; EC 2.7.7.7]
KPN_pKPN4p07104: hypothetical protein [K02345; EC 2.7.7.7]
KPN_pKPN5p08168: hypothetical protein [K02345; EC 2.7.7.7]
holC (KPN_04664): DNA polymerase III subunit chi [K02339; EC 2.7.7.7]
holD (KPN_04828): DNA polymerase III subunit psi [K02344; EC 2.7.7.7]
priA (KPN_04230): primosome assembly protein PriA [K04066; EC 5.6.2.4]
priB (KPN_04595): primosomal replication protein N [K02686]
priC (KPN_00449): primosomal replication protein N'' [K04067]
dnaT (KPN_04812): primosomal protein I [K02317]

Name of this pathway: Homologous recombination - Klebsiella pneumoniae subsp. pneumoniae MGH 78578 (serotype K52)
KEGG pathway kpn03440
Class: Genetic Information Processing > Replication and repair

Homologous recombination (HR) is essential for the accurate repair of DNA double-strand breaks (DSBs), potentially lethal lesions. HR takes place in the late S-G2 phase of the cell cycle and involves the generation of a single-stranded region of DNA, followed by strand invasion, formation of a Holliday junction, DNA synthesis using the intact strand as a template, branch migration and resolution. It is investigated that RecA/Rad51 family proteins play a central role. The breast cancer susceptibility protein Brca2 and the RecQ helicase BLM (Bloom syndrome mutated) are tumor suppressors that maintain genome integrity, at least in part, through HR.
